YT_bin_6_pep (JianfengLiu1/Biohydrogen_GEMs_iMeta): Pentose phosphate pathway
Organism: an organism or community that the file does not name
10 reactions and 9 genes.
The model file names no subsystems; reactions are grouped by the subsystem or pathway that their identifiers have in BiGG, VMH, KEGG or MetaCyc, so a group may be only a fragment of its pathway.

1. Glucose 6 phosphate isomerase (G6PI), EC 5.1.3.15, 5.3.1.9
   D-Glucose 6-phosphate <-> Beta D glucose 6 phosphate  (cytosol)
   Genes: YT_bin_6_GM000602
   MetaNetX MNXR99909

2. Beta-D-Glucose-6-phosphate NADP+ 1-oxoreductase (G6PBDH), EC 1.1.1.363, 1.1.1.49
   Beta D glucose 6 phosphate + NADP+ -> 6-phospho-D-glucono-1,5-lactone + H+ + NADPH  (cytosol)
   KEGG R02736; MetaNetX MNXR99903

3. 6-phosphogluconolactonase (PGL), EC 3.1.1.31
   6-phospho-D-glucono-1,5-lactone + H2O -> 6-Phospho-D-gluconate + H+  (cytosol)
   Genes: YT_bin_6_GM001030
   Rhea 12556, 12557; KEGG R02035; MetaNetX MNXR102539

4. Phosphogluconate dehydrogenase (GND), EC 1.1.1.351, 1.1.1.44
   6-Phospho-D-gluconate + NADP+ -> CO2 + NADPH + D-Ribulose 5-phosphate  (cytosol)
   Rhea 10116, 10117; KEGG R01528; MetaNetX MNXR100389

5. Ribulose 5-phosphate 3-epimerase (RPE), EC 5.1.3.1
   D-Ribulose 5-phosphate <-> D-Xylulose 5-phosphate  (cytosol)
   Genes: YT_bin_6_GM001006
   Rhea 13677, 13678; KEGG R01529; MetaNetX MNXR104083

6. Transketolase (TKT1), EC 2.2.1.1
   Alpha-D-Ribose 5-phosphate + D-Xylulose 5-phosphate <-> Glyceraldehyde 3-phosphate + Sedoheptulose 7-phosphate  (cytosol)
   Genes: YT_bin_6_GM000945 or YT_bin_6_GM000946 or (YT_bin_6_GM000945 and YT_bin_6_GM000946)
   MetaNetX MNXR104868

7. Transketolase (TKT2), EC 2.2.1.1
   D-Erythrose 4-phosphate + D-Xylulose 5-phosphate <-> D-Fructose 6-phosphate + Glyceraldehyde 3-phosphate  (cytosol)
   Genes: YT_bin_6_GM000945 or YT_bin_6_GM000946 or (YT_bin_6_GM000945 and YT_bin_6_GM000946)
   Rhea 27626, 27627; KEGG R01830; MetaNetX MNXR104869

8. Phosphofructokinase (s7p) (PFK_3), EC 2.7.1.11
   ATP + Sedoheptulose 7-phosphate -> ADP + H+ + Sedoheptulose 1,7-bisphosphate  (cytosol)
   Genes: YT_bin_6_GM000800 or YT_bin_6_GM001374
   Rhea 31443, 31444; KEGG R01843; MetaNetX MNXR102510

9. Sedoheptulose 1,7-bisphosphate D-glyceraldehyde-3-phosphate-lyase (FBA3), EC 4.1.2.13
   Sedoheptulose 1,7-bisphosphate <-> Dihydroxyacetone phosphate + D-Erythrose 4-phosphate  (cytosol)
   Genes: YT_bin_6_GM000207
   Rhea 30167, 30168; KEGG R01829; MetaNetX MNXR99461

10. Ribose-5-phosphate isomerase (RPI), EC 5.3.1.6
   Alpha-D-Ribose 5-phosphate <-> D-Ribulose 5-phosphate  (cytosol)
   Genes: YT_bin_6_GM001025
   MetaNetX MNXR104084